TRANSPORT, ENDOPLASMIC RETICULAR in Cricetulus griseus
Subsystem of Cricetulus griseus (cnapy-org/metabolic-pathway-maps), a genome-scale metabolic model of Cricetulus griseus. It holds 149 reactions and 9 genes.

1. Glucose 6 phosphate endoplasmic reticular transport via diffusion (G6Pter)
   D-Glucose 6-phosphate [cytosol] ⇌ D-Glucose 6-phosphate [endoplasmic reticulum]

2. Glucose 6-phosphate, inorganic phosphate antiport, endoplasmic reticular transport (G6Pt6er)
   D-Glucose 6-phosphate [cytosol] + Phosphate [endoplasmic reticulum] ⇌ D-Glucose 6-phosphate [endoplasmic reticulum] + Phosphate [cytosol]
   Genes: Slc37a4 or Slc37a1 or Slc37a2

3. H2O endoplasmic reticulum transport (H2Oter)
   H2O [cytosol] ⇌ H2O [endoplasmic reticulum]
   Genes: Aqp5 or Aqp11

4. Ceramide transport protein (CERT1rt_cho)
   N-acylsphingosine [cytosol] ⇌ N-acylsphingosine [endoplasmic reticulum]
   Genes: Cert1

5. Ceramide transport protein (CERT2rt_cho)
   D-glucosyl-N-acylsphingosine [cytosol] ⇌ D-glucosyl-N-acylsphingosine [endoplasmic reticulum]
   Genes: Cert1

6. Acetyl-coa transport (ACCOAtr)
   Acetyl-CoA [cytosol] ⇌ Acetyl-CoA [endoplasmic reticulum]
   Genes: Slc33a1

7. 11-deoxycortisol intracellular transport (11DOCRTSLtr)
   11docrtsl c [cytosol] ⇌ 11docrtsl c [endoplasmic reticulum]

8. 11-deoxycorticosterone intracellular transport (11DOCRTSTRNtr)
   11docrtstrn c [cytosol] ⇌ 11docrtstrn c [endoplasmic reticulum]

9. 4-methylpentanal transport (ER) (4MPTNLtr)
   4mptnl c [cytosol] ⇌ 4mptnl c [endoplasmic reticulum]

10. Glucuronidated compound transport (5ADTSTSTERONEGLCtr)
   5adtststeroneglc c [cytosol] ⇌ 5adtststeroneglc c [endoplasmic reticulum]

11. 5 alpha dihydrotesterone intracellular transport (5ADTSTSTERONEtr)
   5adtststerone c [endoplasmic reticulum] ⇌ 5adtststerone c [cytosol]

12. Hydroxylated testosterone transport (6HTSTSTERONEtr)
   6htststerone c [cytosol] ⇌ 6htststerone c [endoplasmic reticulum]

13. Cholesterol precursor intracellular transport (7DHCHSTEROLtr)
   7dhchsterol c [endoplasmic reticulum] ⇌ 7dhchsterol c [cytosol]

14. Acetaldehyde reversible transport (ER) (ACALDtr)
   Acetaldehyde [endoplasmic reticulum] ⇌ Acetaldehyde [cytosol]

15. Glucuronidated compound transport (AHANDROSTANGLCtr)
   Ahandrostanglc c [cytosol] ⇌ Ahandrostanglc c [endoplasmic reticulum]

16. S-Adenosyl-L-homocysteine intracellular diffusion (AHCYStr)
   S-Adenosyl-L-homocysteine [cytosol] ⇌ S-Adenosyl-L-homocysteine [endoplasmic reticulum]

17. S-Adenosyl-L-methionine intracellular diffusion (AMETr)
   S-Adenosyl-L-methionine [cytosol] ⇌ S-Adenosyl-L-methionine [endoplasmic reticulum]

18. AMP transporter, endoplasmic reticulum (AMPtr)
   AMP [cytosol] ⇌ AMP [endoplasmic reticulum]

19. Glucuronidated compound transport (ER) (ANDRSTRNGLCtr)
   Andrstrnglc c [cytosol] ⇌ Andrstrnglc c [endoplasmic reticulum]

20. Androsterone intracellular transport (ANDRSTRNtr)
   Andrstrn c [endoplasmic reticulum] ⇌ Andrstrn c [cytosol]

21. Intracellular transport (ARACHDtr)
   Arachd c [cytosol] ⇌ Arachd c [endoplasmic reticulum]

22. Utilized transport (r2507)
   Arachd c [cytosol] + L-Carnitine [endoplasmic reticulum] ⇌ Arachd c [endoplasmic reticulum] + L-Carnitine [cytosol]

23. Facilitated diffusion (r1000)
   L-Carnitine [cytosol] + Hdcecrn c [endoplasmic reticulum] ⇌ L-Carnitine [endoplasmic reticulum] + Hdcecrn c [cytosol]

24. Facilitated diffusion (r1002)
   L-Carnitine [cytosol] + Lnlccrn c [endoplasmic reticulum] ⇌ L-Carnitine [endoplasmic reticulum] + Lnlccrn c [cytosol]

25. Active transport (r0002)
   L-Carnitine [cytosol] ⇌ L-Carnitine [endoplasmic reticulum]

26. Mitochondrial Carrier (MC) TCDB:2.A.29.8.3 (r0995)
   O Acetylcarnitine [endoplasmic reticulum] + L-Carnitine [cytosol] ⇌ O Acetylcarnitine [cytosol] + L-Carnitine [endoplasmic reticulum]

27. Facilitated diffusion (r0998)
   L-Carnitine [cytosol] + Pmtcrn c [endoplasmic reticulum] ⇌ L-Carnitine [endoplasmic reticulum] + Pmtcrn c [cytosol]

28. Facilitated diffusion (r1004)
   Malonyl-Carnitin [endoplasmic reticulum] + L-Carnitine [cytosol] ⇌ Malonyl-Carnitin [cytosol] + L-Carnitine [endoplasmic reticulum]

29. Utilized transport (r2508)
   L-Carnitine [endoplasmic reticulum] + Hexadecanoate (n-C16:0) [cytosol] ⇌ L-Carnitine [cytosol] + Hexadecanoate (n-C16:0) [endoplasmic reticulum]

30. Utilized transport (r2515)
   L-Carnitine [cytosol] + Dlnlcg c [endoplasmic reticulum] → L-Carnitine [endoplasmic reticulum] + Dlnlcg c [cytosol]

31. Utilized transport (r2509)
   L-Carnitine [endoplasmic reticulum] + Octadecenoate (n-C18:1) [cytosol] ⇌ L-Carnitine [cytosol] + Octadecenoate (n-C18:1) [endoplasmic reticulum]

32. Utilized transport (r2510)
   L-Carnitine [endoplasmic reticulum] + Strdnc c [cytosol] ⇌ L-Carnitine [cytosol] + Strdnc c [endoplasmic reticulum]

33. Utilized transport (r2511)
   L-Carnitine [endoplasmic reticulum] + Lnlc c [cytosol] ⇌ L-Carnitine [cytosol] + Lnlc c [endoplasmic reticulum]

34. Utilized transport (r2512)
   L-Carnitine [cytosol] + Lnlncg c [endoplasmic reticulum] → L-Carnitine [endoplasmic reticulum] + Lnlncg c [cytosol]

35. Utilized transport (r2514)
   L-Carnitine [endoplasmic reticulum] + Hexadecenoate (n-C16:1) [cytosol] ⇌ L-Carnitine [cytosol] + Hexadecenoate (n-C16:1) [endoplasmic reticulum]

36. Utilized transport (r2513)
   L-Carnitine [cytosol] + Lnlnca c [endoplasmic reticulum] → L-Carnitine [endoplasmic reticulum] + Lnlnca c [cytosol]

37. Palmitate ER export (HDCAter)
   Hexadecanoate (n-C16:0) [endoplasmic reticulum] ⇌ Hexadecanoate (n-C16:0) [cytosol]

38. Asn  X  Ser FSLASH Thrtr (Asn_X_Ser_Thrtr)
   Asn X Ser FSLASH Thr l [endoplasmic reticulum] ⇌ Asn X Ser FSLASH Thr l [lysosome]

39. ADP/ATP transporter, endoplasmic reticulum (ATP1ter), EC 2.7.4.6
   ADP [endoplasmic reticulum] + ATP [cytosol] ⇌ ADP [cytosol] + ATP [endoplasmic reticulum]

40. AMP/ATP transporter, endoplasmic reticulum (ATP2ter)
   AMP [endoplasmic reticulum] + ATP [cytosol] ⇌ AMP [cytosol] + ATP [endoplasmic reticulum]

41. Glucuronidated compound transport (BILDGLCURtr)
   Bildglcur c [cytosol] ⇌ Bildglcur c [endoplasmic reticulum]

42. Lipid, flip-flop intracellular transport (BILIRUBtr)
   Bilirubin [cytosol] ⇌ Bilirubin [endoplasmic reticulum]

43. Resistance-Nodulation-Cell Division (RND) TCDB:2.A.65.1.1 (r0960)
   Bilirubin [cytosol] + Sodium [cytosol] ⇌ Bilirubin [endoplasmic reticulum] + Sodium [endoplasmic reticulum]

44. Benzene transporter, endoplasmic reticulum (BZtr)
   Benzoate [cytosol] ⇌ Benzoate [endoplasmic reticulum]

45. Carbamoyl phosphate transport, endoplasmic reticulum (CBPter)
   Carbamoyl phosphate [cytosol] + Phosphate [cytosol] + Diphosphate [cytosol] ⇌ Carbamoyl phosphate [endoplasmic reticulum] + Phosphate [endoplasmic reticulum] + Diphosphate [endoplasmic reticulum]

46. Choline intracellular transport (CHOLtr)
   Choline [endoplasmic reticulum] ⇌ Choline [cytosol]

47. Transport of cholesterol into the cytosol (CHSTEROLtrc)
   Chsterol c [endoplasmic reticulum] ⇌ Chsterol c [cytosol]

48. CO2 endoplasmic reticular transport via diffusion (CO2ter)
   CO2 [cytosol] ⇌ CO2 [endoplasmic reticulum]

49. COA transporter, endoplasmic reticulum (COAtr)
   CoA [cytosol] ⇌ CoA [endoplasmic reticulum]

50. Cortisol intracellular transport (CRTSLtr)
   Crtsl c [cytosol] ⇌ Crtsl c [endoplasmic reticulum]

51. Corticosterone intracellular transport (CRTSTRNtr)
   Crtstrn c [cytosol] ⇌ Crtstrn c [endoplasmic reticulum]

52. Diacylglycerol ER export (DAG_CHOter)
   Diglyceride [endoplasmic reticulum] → Diglyceride [cytosol]

53. Dehydroepiandrosterone transport (DHEAtr)
   Dhea c [endoplasmic reticulum] ⇌ Dhea c [cytosol]

54. Xenobiotic transport (EBASTINEOHtr)
   Ebastineoh c [endoplasmic reticulum] ⇌ Ebastineoh c [cytosol]

55. Xenobiotic transport (EBASTINEtr)
   Ebastine c [endoplasmic reticulum] ⇌ Ebastine c [cytosol]

56. Glucuronidated compound transport (ESTRADIOLGLCtr)
   Estradiolglc c [cytosol] ⇌ Estradiolglc c [endoplasmic reticulum]

57. Estradiol intracellular transport (ESTRADIOLtr)
   Estradiol c [endoplasmic reticulum] ⇌ Estradiol c [cytosol]

58. Glucuronidated compound transport (ESTRIOLGLCtr)
   Estriolglc c [cytosol] ⇌ Estriolglc c [endoplasmic reticulum]

59. Estriol intracellular transport (ESTRIOLtr)
   Estriol c [endoplasmic reticulum] ⇌ Estriol c [cytosol]

60. Glucuronidated compound transport (ESTRONEGLCtr)
   Estroneglc c [cytosol] ⇌ Estroneglc c [endoplasmic reticulum]

61. Estrone intracellular transport (ESTRONEtr)
   Estrone c [endoplasmic reticulum] ⇌ Estrone c [cytosol]

62. FADH2 transporter, endoplasmic reticulum (FADH2tru)
   FADH2 [cytosol] → FADH2 [endoplasmic reticulum]

63. FAD transporter, endoplasmic reticulum (FADtru)
   FAD [endoplasmic reticulum] → FAD [cytosol]

64. FOR transporter, endoplasmic reticulum (FORtr)
   Formate [cytosol] ⇌ Formate [endoplasmic reticulum]

65. Transport of Farnesyl diphosphate into the endoplasmic reticulum (FRDPtcr)
   Farnesyl diphosphate [cytosol] ⇌ Farnesyl diphosphate [endoplasmic reticulum]

66. Glucosaminyl-acylphosphatidylinositol ER flippase (GACPAILter_cho)
   Glucosaminyl-acylphosphatidylinositol [cytosol] → Glucosaminyl-acylphosphatidylinositol [endoplasmic reticulum]

67. D-glucurono-6,3-lactone transport, endoplasmic reticulum (GLACter)
   Glac c [cytosol] ⇌ Glac c [endoplasmic reticulum]

68. Glucose transport, endoplasmic reticulum (GLCter)
   D-Glucose [cytosol] ⇌ D-Glucose [endoplasmic reticulum]

69. Glucuronate endoplasmic reticular transport (GLCURter)
   D-Glucuronate [cytosol] → D-Glucuronate [endoplasmic reticulum]

70. Intracellular transport (GLUtr)
   L-Glutamate [cytosol] ⇌ L-Glutamate [endoplasmic reticulum]

71. Glutathione transport via diffusion (GTHRDtr)
   Reduced glutathione [cytosol] ⇌ Reduced glutathione [endoplasmic reticulum]

72. Gulonolactone endoplasmic reticular transport (GULLACter)
   Gullac c [cytosol] → Gullac c [endoplasmic reticulum]

73. L-gulonate endoplasmic reticular export (GULNter)
   L-gulonate [endoplasmic reticulum] → L-gulonate [cytosol]

74. Hydroxylated estrogen derivative transport (HESTRATRIOLtr)
   Hestratriol c [cytosol] ⇌ Hestratriol c [endoplasmic reticulum]

75. H transporter, endoplasmic reticulum (Htr)
   H+ [cytosol] ⇌ H+ [endoplasmic reticulum]

76. Isopentenyl diphosphate transport (ER) (IPDPtr)
   Isopentenyl diphosphate [endoplasmic reticulum] ⇌ Isopentenyl diphosphate [cytosol]

77. Leukotriene intracellular transport (LEUKTRA4tr)
   LeuktrA4 c [cytosol] ⇌ LeuktrA4 c [endoplasmic reticulum]

78. Leukotriene intracellular transport (LEUKTRB4tr)
   LeuktrB4 c [cytosol] ⇌ LeuktrB4 c [endoplasmic reticulum]

79. Leukotriene intracellular transport (LEUKTRD4tr)
   LeuktrD4 c [cytosol] ⇌ LeuktrD4 c [endoplasmic reticulum]

80. Mannose efflux from endoplasmic reticulum (MANter)
   D-Mannose [endoplasmic reticulum] → D-Mannose [cytosol]

81. Methanol transporter, endoplasmic reticulum (MEOHtr)
   Methanol [cytosol] ⇌ Methanol [endoplasmic reticulum]

82. NADH transporter, endoplasmic reticulum (NADHtru)
   NADH [cytosol] → NADH [endoplasmic reticulum]

83. NADPH transporter, endoplasmic reticulum (NADPHtru)
   NADPH [cytosol] → NADPH [endoplasmic reticulum]

84. NADP transporter, endoplasmic reticulum (NADPtru)
   NADP+ [endoplasmic reticulum] → NADP+ [cytosol]

85. NAD transporter, endoplasmic reticulum (NADtru)
   NAD+ [endoplasmic reticulum] → NAD+ [cytosol]

86. O2  transport  endoplasmic reticulum (O2ter)
   O2 [cytosol] ⇌ O2 [endoplasmic reticulum]

87. Phosphatidate scramblase (PA_CHOter)
   Phosphatidate(2-) [cytosol] ⇌ Phosphatidate(2-) [endoplasmic reticulum]

88. Phosphatidylcholine scramblase (PCHOL_CHOter)
   Phosphatidylcholine [cytosol] ⇌ Phosphatidylcholine [endoplasmic reticulum]

89. Phosphatidylethanolamine scramblase (PE_CHOter)
   Phosphatidylethanolamine [cytosol] ⇌ Phosphatidylethanolamine [endoplasmic reticulum]

90. Phosphate transport, endoplasmic reticulum (PIter)
   Phosphate [endoplasmic reticulum] ⇌ Phosphate [cytosol]

91. Diphosphate transporter, endoplasmic reticulum (PPItr)
   Diphosphate [cytosol] ⇌ Diphosphate [endoplasmic reticulum]

92. Pregnenolone intracellular transport (PRGNLONEtr)
   Prgnlone c [cytosol] ⇌ Prgnlone c [endoplasmic reticulum]

93. Prostaglandin I2 transport (ER) (PROSTGI2tr)
   Prostgi2 c [cytosol] ⇌ Prostgi2 c [endoplasmic reticulum]

94. Phosphatidylserine scramblase (PS_CHOter)
   Phosphatidylserine [cytosol] ⇌ Phosphatidylserine [endoplasmic reticulum]

95. Transport reaction (r0826)
   Myo-Inositol [cytosol] → Myo-Inositol [endoplasmic reticulum]

96. Free diffusion (r0840)
   Alpha-D-Ribose 5-phosphate [cytosol] ⇌ Alpha-D-Ribose 5-phosphate [endoplasmic reticulum]

97. Free diffusion (r0841)
   D-Ribulose 5-phosphate [cytosol] ⇌ D-Ribulose 5-phosphate [endoplasmic reticulum]

98. Postulated transport reaction (r0842)
   UDPglucose [cytosol] ⇌ UDPglucose [endoplasmic reticulum]

99. UDP-Glc endoplasmic reticulum transport via CMP antiport (UDPGLCter)
   UDPglucose [cytosol] + UMP [endoplasmic reticulum] ⇌ UDPglucose [endoplasmic reticulum] + UMP [cytosol]

100. UDPGlcA endoplasmic reticulum transport via UMP antiport (UDPGLCAter)
   UDP-D-glucuronate [endoplasmic reticulum] + UMP [cytosol] ⇌ UDP-D-glucuronate [cytosol] + UMP [endoplasmic reticulum]
   Genes: Slc35d1

101. Utilized transport (r2519)
   UDP-D-glucuronate [cytosol] ⇌ UDP-D-glucuronate [endoplasmic reticulum]

102. UDP-GalNAc endoplasmic reticulum transport via CMP antiport (UGALNACter)
   UDP-N-acetyl-D-galactosamine [cytosol] + UMP [endoplasmic reticulum] ⇌ UDP-N-acetyl-D-galactosamine [endoplasmic reticulum] + UMP [cytosol]
   Genes: Slc35d1

103. UDP-Xyl endoplasmic reticular transport via CMP antiport (UDPXYLter)
   UDP-D-xylose [cytosol] + UMP [endoplasmic reticulum] ⇌ UDP-D-xylose [endoplasmic reticulum] + UMP [cytosol]

104. UMP transport (ER) (UMPtr)
   UMP [cytosol] ⇌ UMP [endoplasmic reticulum]

105. Drug/Metabolite Transporter (DMT) TCDB:2.A.7.12.7 (r0845)
   UDP-N-acetyl-D-glucosamine [cytosol] + UMP [endoplasmic reticulum] → UDP-N-acetyl-D-glucosamine [endoplasmic reticulum] + UMP [cytosol]

106. Postulated transport reaction (r0908)
   N-Acetyl-D-glucosamine [cytosol] ⇌ N-Acetyl-D-glucosamine [endoplasmic reticulum]

107. Transport reaction (r0931)
   Arachd c [lysosome] → Arachd c [endoplasmic reticulum]

108. Postulated transport reaction (r0968)
   N-Acetyl-D-mannosamine [endoplasmic reticulum] → N-Acetyl-D-mannosamine [extracellular space]

109. Active transport (r0970)
   Cholate c [cytosol] ⇌ Cholate c [endoplasmic reticulum]

110. Solute carrier family 27 (fatty acid transporter), member 5 TCDB:4.C.1.1.5 TCDB:4.C.1.1.8 (r0983)
   Strdnc c [lysosome] → Strdnc c [endoplasmic reticulum]

111. Postulated transport reaction (r0989)
   Cholcoa x [endoplasmic reticulum] ⇌ Cholcoa x [cytosol]

112. Facilitated diffusion (r0994)
   Chenodeoxycholate [cytosol] ⇌ Chenodeoxycholate [endoplasmic reticulum]

113. Postulated transport reaction (r1010)
   N-[(R)-pantothenoyl]-L-cysteinate [cytosol] ⇌ N-[(R)-pantothenoyl]-L-cysteinate [mitochondria]

114. Transport reaction (r1011)
   Dhcholestanate m [cytosol] → Dhcholestanate m [endoplasmic reticulum]

115. Transport reaction (r1013)
   Thcholstoic m [cytosol] → Thcholstoic m [endoplasmic reticulum]

116. Transport reaction (r1018)
   Dcholcoa x [endoplasmic reticulum] ⇌ Dcholcoa x [cytosol]

117. Transport reaction (r1129)
   ApoA1 [cytosol] → ApoA1 [endoplasmic reticulum]

118. Vesicular transport (r1159)
   CDPcholine [cytosol] ⇌ CDPcholine [endoplasmic reticulum]

119. Vesicular transport (r1303)
   Hexadecenoate (n-C16:1) [lysosome] → Hexadecenoate (n-C16:1) [endoplasmic reticulum]

120. Transport reaction (r1318)
   Lnlccoa c [cytosol] ⇌ Lnlccoa c [endoplasmic reticulum]

121. ATP-binding Cassette (ABC) TCDB:3.A.1.208.8 (r2505)
   2-[(4R)-4-[(1S,2S,5R,7R,10R,11S,14R,15R)-2,15-dimethyl-5-(sulfonatooxy)tetracyclo[8.7.0.0^{2,7}.0^{11,15}]heptadecan-14-yl]pentanamido]ethane-1-sulfonate [cytosol] + ATP [cytosol] + H2O [cytosol] → 2-[(4R)-4-[(1S,2S,5R,7R,10R,11S,14R,15R)-2,15-dimethyl-5-(sulfonatooxy)tetracyclo[8.7.0.0^{2,7}.0^{11,15}]heptadecan-14-yl]pentanamido]ethane-1-sulfonate [extracellular space] + ADP [cytosol] + H+ [cytosol] + Phosphate [cytosol]

122. Utilized transport (r2506)
   Sodium [cytosol] + Phosphate [cytosol] ⇌ Sodium [endoplasmic reticulum] + Phosphate [endoplasmic reticulum]

123. Utilized transport (r2521)
   Phosphate [endoplasmic reticulum] + Diphosphate [cytosol] ⇌ Phosphate [cytosol] + Diphosphate [endoplasmic reticulum]

124. Utilized transport (r2537)
   Lnlncgcoa c [cytosol] ⇌ Lnlncgcoa c [endoplasmic reticulum]

125. Utilized transport (r2538)
   Dlnlcgcoa c [cytosol] ⇌ Dlnlcgcoa c [endoplasmic reticulum]

126. Retinoyl glucuronide efflux (13-cis) from ER (RETNGLCt2r)
   13 cis retnglc c [endoplasmic reticulum] → 13 cis retnglc c [cytosol]

127. Retinoyl glucuronide efflux (13-cis) (RETNGLCt2)
   13 cis retnglc c [cytosol] → 13 cis retnglc c [extracellular space]

128. Retinoyl glucuronide efflux from ER (RETNGLCtr)
   Retnglc c [endoplasmic reticulum] → Retnglc c [cytosol]

129. Retinoic acid transport in ER (RETNtr)
   Retn c [cytosol] → Retn c [endoplasmic reticulum]

130. Retinoic acid transport in ER (13-cis) (RETNtr2)
   13 cis retn c [cytosol] → 13 cis retn c [endoplasmic reticulum]

131. Sphinganine 1 phosphate endoplasmic reticular transport (SPH1Pter)
   Sphinganine 1 phosphate [cytosol] ⇌ Sphinganine 1 phosphate [endoplasmic reticulum]

132. Sphinganine intracellular transport (SPHGNtr)
   Sphinganine [endoplasmic reticulum] ⇌ Sphinganine [cytosol]

133. Sphingosine intracellular transport (SPHINGStr)
   Sphings c [cytosol] ⇌ Sphings c [endoplasmic reticulum]

134. Sphingosine-1-phosphate transport (SPHS1Ptr)
   Sphs1p c [cytosol] ⇌ Sphs1p c [endoplasmic reticulum]

135. Trimethyl-L-lysine transport (ER to cytosol) (TMLYSter)
   Tmlys c [endoplasmic reticulum] → Tmlys c [cytosol]

136. Glucuronidated compound transport (TSTSTERONEGLCtr)
   Tststeroneglc c [cytosol] ⇌ Tststeroneglc c [endoplasmic reticulum]

137. Testosterone intracellular transport (TSTSTERONEtr)
   Tststerone c [endoplasmic reticulum] ⇌ Tststerone c [cytosol]

138. Thromboxane A2 intracellular transport (TXA2tr)
   Txa2 c [cytosol] ⇌ Txa2 c [endoplasmic reticulum]

139. Lipid, flip-flop intracellular transport (XOL7AH2tr)
   Xol7ah2 c [cytosol] ⇌ Xol7ah2 c [endoplasmic reticulum]

140. Lipid, flip-flop intracellular transport (XOLDIOLONEt)
   Xoldiolone c [cytosol] ⇌ Xoldiolone c [endoplasmic reticulum]

141. Lipid, flip-flop intracellular transport (XOLDIOLONEtm)
   Xoldiolone c [mitochondria] ⇌ Xoldiolone c [endoplasmic reticulum]

142. 24 trihydroxy cholesterol transport (XOLTRI24tc)
   Xoltri24 c [endoplasmic reticulum] ⇌ Xoltri24 c [cytosol]

143. 25 trihydroxy cholesterol transport (XOLTRI25tc)
   Xoltri25 c [endoplasmic reticulum] ⇌ Xoltri25 c [cytosol]

144. 27 trihydroxy cholesterol transport (XOLTRI27tc)
   Xoltri27 c [endoplasmic reticulum] ⇌ Xoltri27 c [cytosol]

145. Lipid, flip-flop intracellular transport (XOLTRIOLtr)
   Xoltriol c [cytosol] ⇌ Xoltriol c [endoplasmic reticulum]

146. Calcium ATPase, endoplasmic reticulum (CAATPaser)
   ATP [cytosol] + 2 Calcium [cytosol] + H2O [cytosol] → ADP [cytosol] + 2 Calcium [endoplasmic reticulum] + H+ [endoplasmic reticulum] + Phosphate [cytosol]
   Genes: Atp2a3

147. Hydrogen peroxide transport, endoplasmic reticulum (H2O2ter)
   Hydrogen peroxide [cytosol] ⇌ Hydrogen peroxide [endoplasmic reticulum]

148. Active transport (r1024)
   ATP [endoplasmic reticulum] + H2O [endoplasmic reticulum] + Xol7aone c [endoplasmic reticulum] → ADP [endoplasmic reticulum] + H+ [endoplasmic reticulum] + Phosphate [endoplasmic reticulum] + Xol7aone c [cytosol]

149. Lipid, flip-flop intracellular transport (XOL7AONEtr)
   Xol7aone c [cytosol] ⇌ Xol7aone c [endoplasmic reticulum]

Genes: Aqp5, Aqp11, Slc35d1, Slc37a4, Slc37a1, Slc37a2, Cert1, Slc33a1, Atp2a3